Lactobacillus crispatus strain UMNLC12 (Tjmoutinho/Lactobacillus): Reactions with no subsystem (part 1 of 2)
Organism: Lactobacillus crispatus
251 reactions and 182 genes.

1. N-Acyl-L-aspartate amidohydrolase, EC 3.5.1.15
   H2O + N-Acyl-L-aspartate <=> L-Aspartate + Carboxylic acid  (cytosol)
   Genes: 47770__SBML_DOTNSBML_DOT__peg_._1801

2. aminopeptidase, EC 3.4.13.18
   H2O + gly-asp-L <=> Glycine + L-Aspartate  (cytosol)
   Genes: 47770__SBML_DOTNSBML_DOT__peg_._1967 or 47770__SBML_DOTNSBML_DOT__peg_._73

3. Gly-Phe aminopeptidase, EC 3.4.11.2
   H2O + Gly-Phe <=> Glycine + L-Phenylalanine  (cytosol)
   Genes: 47770__SBML_DOTNSBML_DOT__peg_._1967 or 47770__SBML_DOTNSBML_DOT__peg_._73

4. aminopeptidase, EC 3.4.13.18
   H2O + L-alanylglycine <=> Glycine + L-Alanine  (cytosol)
   Genes: 47770__SBML_DOTNSBML_DOT__peg_._1967 or 47770__SBML_DOTNSBML_DOT__peg_._73

5. Gly-Try aminopeptidase, EC 3.4.11.2
   H2O + Gly-Tyr <=> Glycine + L-Tyrosine  (cytosol)
   Genes: 47770__SBML_DOTNSBML_DOT__peg_._1967 or 47770__SBML_DOTNSBML_DOT__peg_._73

6. aminopeptidase, EC 3.4.13.18
   H2O + Gly-Gln <=> Glycine + L-Glutamine  (cytosol)
   Genes: 47770__SBML_DOTNSBML_DOT__peg_._1967 or 47770__SBML_DOTNSBML_DOT__peg_._73

7. Gly-Cys aminopeptidase, EC 3.4.11.2
   H2O + Gly-Cys <=> Glycine + L-Cysteine  (cytosol)
   Genes: 47770__SBML_DOTNSBML_DOT__peg_._1967 or 47770__SBML_DOTNSBML_DOT__peg_._73

8. methionyl aminopeptidase
   H2O + gly-glu-L <=> L-Glutamate + Glycine  (cytosol)
   Genes: 47770__SBML_DOTNSBML_DOT__peg_._1967 or 47770__SBML_DOTNSBML_DOT__peg_._73

9. 10-Formyltetrahydrofolate:L-glutamate ligase (ADP-forming), EC 6.3.2.12, 6.3.2.17
   ATP + L-Glutamate + 10-Formyltetrahydrofolate => ADP + Phosphate + H+ + 10-Formyl-THF-L-glutamate  (cytosol)
   Genes: 47770__SBML_DOTNSBML_DOT__peg_._236 and 47770__SBML_DOTNSBML_DOT__peg_._236

10. methionyl aminopeptidase
   H2O + ala-L-glu-L <=> L-Glutamate + L-Alanine  (cytosol)
   Genes: 47770__SBML_DOTNSBML_DOT__peg_._1967 or 47770__SBML_DOTNSBML_DOT__peg_._73

11. 4-Hydroxy-L-glutamate:2-oxoglutarate aminotransferase, EC 2.6.1.23
   2-Oxoglutarate + 4-Hydroxy-L-glutamate <=> L-Glutamate + 4-Hydroxy-2-oxoglutarate  (cytosol)
   Genes: 47770__SBML_DOTNSBML_DOT__peg_._823

12. ATP:L-glutamate 1-phosphotransferase, EC 2.7.2.13
   ATP + L-Glutamate + H+ <=> ADP + L-Glutamyl 1-phosphate  (cytosol)
   Genes: 47770__SBML_DOTNSBML_DOT__peg_._783

13. GramPositiveBiomass auto biomass
   41.2914 ATP + 0.00793966 NAD + 0.00793966 NADP + 0.00793966 CoA + 0.00793966 FAD + 0.00793966 Pyridoxal phosphate + 0.00793966 S-Adenosyl-L-methionine + 0.261005 L-Glutamate + 0.00793966 Heme + 0.00793966 Mn2+ + 0.409331 Glycine + 0.00793966 Zn2+ + 0.267561 L-Alanine + 0.0424026 GTP + 0.323695 L-Lysine + 0.148326 L-Aspartate + 0.00793966 GSH + 0.00793966 Sulfate + 0.193398 L-Arginine + 0.0261242 CTP + 0.261005 L-Glutamine + 0.216753 L-Serine + 0.00793966 TPP + 0.00793966 Cu2+ + 0.113498 L-Methionine + 0.0282247 UTP + 0.00793966 Ca2+ + 0.0544956 L-Tryptophan + 0.176189 L-Phenylalanine + 41.257 H+ + 0.11104 L-Tyrosine + 0.056954 L-Cysteine + 0.00793966 Tetrahydrofolate + 0.00793966 Cl- + 0.34746 L-Leucine + 0.0169702 dATP + 0.00793966 Putrescine + 0.0819482 L-Histidine + 0.161028 L-Proline + 0.148326 L-Asparagine + 0.00793966 Co2+ + 0.307716 L-Valine + 0.186842 L-Threonine + 0.00793966 Calomide + 0.00793966 10-Formyltetrahydrofolate + 0.00793966 K+ + 0.00793966 Riboflavin + 0.00990688 dGTP + 0.00793966 Mg + 0.00793966 Spermidine + 0.270429 L-Isoleucine + 0.00793966 5-Methyltetrahydrofolate + 0.00990688 dCTP + 0.0169702 TTP + 0.00793966 Siroheme + 0.00180606 Bactoprenyl diphosphate + 0.00793966 Fe2+ + 0.00793966 fe3 + 0.00180606 tcam + 0.00793966 ACP + 0.00793966 2-Demethylmenaquinone 8 + 0.00793966 Menaquinone 8 + 0.00858713 phosphatidylethanolamine dioctadecanoyl + 0.00858713 Phosphatidylglycerol dioctadecanoyl + 0.00793966 Ubiquinone-8 + 0.00180606 Peptidoglycan polymer (n subunits) + 0.00180606 glycerol teichoic acid (n=45), linked, unsubstituted + 0.00180606 glycerol teichoic acid (n=45), linked, D-ala substituted + 0.00180606 glycerol teichoic acid (n=45), linked, glucose substituted + 0.00858713 Diisoheptadecanoylphosphatidylethanolamine + 0.00858713 Dianteisoheptadecanoylphosphatidylethanolamine + 0.00858713 Diisoheptadecanoylphosphatidylglycerol + 0.00858713 Dianteisoheptadecanoylphosphatidylglycerol + 0.00180606 Stearoyllipoteichoic acid (n=24), linked, unsubstituted + 0.00180606 Isoheptadecanoyllipoteichoic acid (n=24), linked, unsubstituted + 0.00180606 Anteisoheptadecanoyllipoteichoic acid (n=24), linked, unsubstituted + 0.00180606 Stearoyllipoteichoic acid (n=24), linked, glucose substituted + 0.00180606 Isoheptadecanoyllipoteichoic acid (n=24), linked, glucose substituted + 0.00180606 Anteisoheptadecanoyllipoteichoic acid (n=24), linked, glucose substituted + 0.00180606 Stearoyllipoteichoic acid (n=24), linked, N-acetyl-D-glucosamine + 0.00180606 Isoheptadecanoyllipoteichoic acid (n=24), linked, N-acetyl-D-glucosamine + 0.00180606 Anteisoheptadecanoyllipoteichoic acid (n=24), linked, N-acetyl-D-glucosamine + 0.00180606 Stearoyllipoteichoic acid (n=24), linked, D-alanine substituted + 0.00180606 Isoheptadecanoyllipoteichoic acid (n=24), linked, D-alanine substituted + 0.00180606 Anteisoheptadecanoyllipoteichoic acid (n=24), linked, D-alanine substituted + 0.00858713 Stearoylcardiolipin (B. subtilis) + 0.00858713 Isoheptadecanoylcardiolipin (B. subtilis) + 0.00858713 Anteisoheptadecanoylcardiolipin (B. subtilis) + Protein biosynthesis + DNA replication + RNA transcription => 45.354 H2O + 41.257 ADP + 41.2491 Phosphate + 0.1849 PPi + 0.00793966 Dimethylbenzimidazole + 0.00793966 Cobinamide + Biomass + 0.00793966 apo-ACP + 0.00722423 Peptidoglycan polymer (n-1 subunits)  (cytosol)

14. Peptidoglycan subunit synthesis
   Undecaprenyl-diphospho-N-acetylmuramoyl--N-acetylglucosamine-L-ala-D-glu-meso-2-6-diaminopimeloyl-D-ala-D-ala + Peptidoglycan polymer (n-1 subunits) <=> Bactoprenyl diphosphate + Peptidoglycan polymer (n subunits)  (cytosol)
   Genes: 47770__SBML_DOTNSBML_DOT__peg_._2085 or 47770__SBML_DOTNSBML_DOT__peg_._693

15. Teichoic acid (glucose substituted) export, EC 3.6.3.40
   Prenol-45n teichoic acid-glucose substituted + Peptidoglycan polymer (n-1 subunits) => H+ + Undecaprenylphosphate + glycerol teichoic acid (n=45), linked, glucose substituted  (cytosol)

16. Teichoic acid (D-alanine substituted) export, EC 3.6.3.40
   Prenol-45n teichoic acid-alanine substituted + Peptidoglycan polymer (n-1 subunits) => H+ + Undecaprenylphosphate + glycerol teichoic acid (n=45), linked, D-ala substituted  (cytosol)

17. Teichoic acid (unsubstituted) export, EC 3.6.3.40
   Prenol-45n teichoic acid + Peptidoglycan polymer (n-1 subunits) => H+ + Undecaprenylphosphate + glycerol teichoic acid (n=45), linked, unsubstituted  (cytosol)

18. methionyl aminopeptidase
   H2O + ala-L-Thr-L <=> L-Alanine + L-Threonine  (cytosol)
   Genes: 47770__SBML_DOTNSBML_DOT__peg_._1967 or 47770__SBML_DOTNSBML_DOT__peg_._73

19. aminopeptidase, EC 3.4.13.18
   H2O + Ala-Gln <=> L-Alanine + L-Glutamine  (cytosol)
   Genes: 47770__SBML_DOTNSBML_DOT__peg_._1967 or 47770__SBML_DOTNSBML_DOT__peg_._73

20. aminopeptidase, EC 3.4.13.18
   H2O + ala-L-asp-L <=> L-Alanine + L-Aspartate  (cytosol)
   Genes: 47770__SBML_DOTNSBML_DOT__peg_._1967 or 47770__SBML_DOTNSBML_DOT__peg_._73

21. aminopeptidase, EC 3.4.13.18
   H2O + Ala-His <=> L-Alanine + L-Histidine  (cytosol)
   Genes: 47770__SBML_DOTNSBML_DOT__peg_._1967 or 47770__SBML_DOTNSBML_DOT__peg_._73

22. methionyl aminopeptidase
   H2O + H+ + met-L-ala-L <=> L-Alanine + L-Methionine  (cytosol)
   Genes: 47770__SBML_DOTNSBML_DOT__peg_._1967 or 47770__SBML_DOTNSBML_DOT__peg_._73

23. aminopeptidase, EC 3.4.13.18
   H2O + Gly-Met <=> Glycine + L-Methionine  (cytosol)
   Genes: 47770__SBML_DOTNSBML_DOT__peg_._1967 or 47770__SBML_DOTNSBML_DOT__peg_._73

24. Gly-Leu aminopeptidase, EC 3.4.11.2
   H2O + Gly-Leu <=> Glycine + L-Leucine  (cytosol)
   Genes: 47770__SBML_DOTNSBML_DOT__peg_._1967 or 47770__SBML_DOTNSBML_DOT__peg_._73

25. Glycodeoxycholate amidohydrolase, EC 3.5.1.24
   H2O + Glycodeoxycholate <=> Glycine + Deoxycholate  (cytosol)
   Genes: 47770__SBML_DOTNSBML_DOT__peg_._1870

26. methionyl aminopeptidase
   H2O + gly-asn-L <=> Glycine + L-Asparagine  (cytosol)
   Genes: 47770__SBML_DOTNSBML_DOT__peg_._1967 or 47770__SBML_DOTNSBML_DOT__peg_._73

27. Taurodeoxycholate amidohydrolase, EC 3.5.1.24
   H2O + Taurodeoxycholate <=> Taurine + Deoxycholate  (cytosol)
   Genes: 47770__SBML_DOTNSBML_DOT__peg_._1870

28. thiazole phosphate synthesis
   ATP + L-Tyrosine + L-Cysteine + 1-deoxy-D-xylulose5-phosphate => H2O + CO2 + PPi + AMP + L-Alanine + 2 H+ + 4-Methyl-5--2-phosphoethyl-thiazole + 4-Hydroxy-benzylalcohol  (cytosol)
   Genes: 47770__SBML_DOTNSBML_DOT__peg_._209

29. O-Acylcarnitine acylhydrolase, EC 3.1.1.28
   H2O + O-Acylcarnitine <=> Carboxylic acid + H+ + Carnitine  (cytosol)
   Genes: 47770__SBML_DOTNSBML_DOT__peg_._732

30. rxn07056, EC 3.5.1.1, 3.5.1.12, 3.5.1.19
   H2O + Amide <=> NH3 + Carboxylic acid  (cytosol)
   Genes: 47770__SBML_DOTNSBML_DOT__peg_._1459

31. isohexadecanoyl-lipoteichoic acid synthesis (n=24), linked, unsubstituted, EC 2.7.8.12
   24 CDPglycerol + Diglucosyl-1,2 diisohexadecanoylglycerol <=> 24 CMP + 24 H+ + Isohexadecanoyllipoteichoic acid (n=24), linked, unsubstituted  (cytosol)
   Genes: 47770__SBML_DOTNSBML_DOT__peg_._1866

32. isohexadecanoyl-lipoteichoic acid synthesis (n=24), unlinked, D-alanine substituted
   24 ATP + 24 D-Alanine + Isohexadecanoyllipoteichoic acid (n=24), linked, unsubstituted => 24 PPi + 24 AMP + 48 H+ + Isohexadecanoyllipoteichoic acid (n=24), linked, D-alanine substituted  (cytosol)
   Genes: 47770__SBML_DOTNSBML_DOT__peg_._1206

33. isohexadecanoyl-lipoteichoic acid synthesis (n=24), linked, glucose substituted, EC 2.4.1.52
   24 UDP-glucose + Isohexadecanoyllipoteichoic acid (n=24), linked, unsubstituted <=> 24 UDP + Isohexadecanoyllipoteichoic acid (n=24), linked, glucose substituted  (cytosol)
   Genes: 47770__SBML_DOTNSBML_DOT__peg_._1862

34. DNA replication
   => DNA replication  (cytosol)
   Genes: (47770__SBML_DOTNSBML_DOT__peg_._1718 or 47770__SBML_DOTNSBML_DOT__peg_._379) and (47770__SBML_DOTNSBML_DOT__peg_._1732 or 47770__SBML_DOTNSBML_DOT__peg_._282) and 47770__SBML_DOTNSBML_DOT__peg_._108 and 47770__SBML_DOTNSBML_DOT__peg_._1296 and 47770__SBML_DOTNSBML_DOT__peg_._1340 and 47770__SBML_DOTNSBML_DOT__peg_._1595 and 47770__SBML_DOTNSBML_DOT__peg_._1724 and 47770__SBML_DOTNSBML_DOT__peg_._1725 and 47770__SBML_DOTNSBML_DOT__peg_._1784 and 47770__SBML_DOTNSBML_DOT__peg_._1785 and 47770__SBML_DOTNSBML_DOT__peg_._1871 and 47770__SBML_DOTNSBML_DOT__peg_._418 and 47770__SBML_DOTNSBML_DOT__peg_._419 and 47770__SBML_DOTNSBML_DOT__peg_._422 and 47770__SBML_DOTNSBML_DOT__peg_._423 and 47770__SBML_DOTNSBML_DOT__peg_._426 and 47770__SBML_DOTNSBML_DOT__peg_._566 and 47770__SBML_DOTNSBML_DOT__peg_._574 and 47770__SBML_DOTNSBML_DOT__peg_._86

35. ATP:D-ribose-5-phosphate 1-phosphotransferase, EC 2.7.1.18
   ATP + H+ + ribose-5-phosphate <=> ADP + Ribose 1,5-bisphosphate  (cytosol)
   Genes: 47770__SBML_DOTNSBML_DOT__peg_._834

36. isohexadecanoyl-phosphatidate cytidylyltransferase, EC 2.7.7.41
   CTP + 1,2-diisohexadecanoyl-sn-glycerol 3-phosphate <=> PPi + H+ + CDP-1,2-diisohexadecanoylglycerol  (cytosol)
   Genes: 47770__SBML_DOTNSBML_DOT__peg_._146

37. isohexadecanoyl-CDPdiacylglycerol:sn-glycerol-3-phosphate 3-phosphatidyltransferase, EC 2.7.8.5
   Glycerol-3-phosphate + CDP-1,2-diisohexadecanoylglycerol <=> CMP + Diisohexadecanoylphosphatidylglycerophosphate  (cytosol)
   Genes: 47770__SBML_DOTNSBML_DOT__peg_._742

38. rxn03463, EC 2.4.99.8
   CMP-N-acetylneuraminate + GT1a <=> CMP + H+ + GQ1  (cytosol)
   Genes: 47770__SBML_DOTNSBML_DOT__peg_._80

39. Acylneuraminyl hydrolase, EC 3.2.1.18
   Neu5Ac + GT1b <=> H2O + GQ1  (cytosol)
   Genes: 47770__SBML_DOTNSBML_DOT__peg_._1066 or 47770__SBML_DOTNSBML_DOT__peg_._1466

40. Lactose galactohydrolase, EC 3.2.1.108, 3.2.1.23
   H2O + LACT <=> D-Glucose + Galactose  (cytosol)
   Genes: 47770__SBML_DOTNSBML_DOT__peg_._1084 or (47770__SBML_DOTNSBML_DOT__peg_._1503 or 47770__SBML_DOTNSBML_DOT__peg_._5) or 47770__SBML_DOTNSBML_DOT__peg_._1083 or (47770__SBML_DOTNSBML_DOT__peg_._1503 or 47770__SBML_DOTNSBML_DOT__peg_._5)

41. Maltodextrin glucosidase (maltopentaose)
   H2O + Maltopentaose <=> D-Glucose + Maltotetraose  (cytosol)
   Genes: 47770__SBML_DOTNSBML_DOT__peg_._986

42. Maltodextrin glucosidase (maltohexaose)
   H2O + Maltohexaose <=> D-Glucose + Maltopentaose  (cytosol)
   Genes: 47770__SBML_DOTNSBML_DOT__peg_._986

43. Maltodextrin glucosidase (maltotetraose)
   H2O + Maltotetraose <=> D-Glucose + Amylotriose  (cytosol)
   Genes: 47770__SBML_DOTNSBML_DOT__peg_._986

44. D-glucose aldose-ketose-isomerase, EC 5.3.1.5
   D-Glucose <=> D-Fructose  (cytosol)
   Genes: 47770__SBML_DOTNSBML_DOT__peg_._830

45. ATP:D-fructose 6-phosphotransferase, EC 2.7.1.1, 2.7.1.4
   ATP + D-Fructose <=> ADP + H+ + D-fructose-6-phosphate  (cytosol)
   Genes: 47770__SBML_DOTNSBML_DOT__peg_._433

46. ITP:D-fructose-6-phosphate 1-phosphotransferase, EC 2.7.1.11
   ITP + D-fructose-6-phosphate <=> H+ + IDP + D-fructose-1,6-bisphosphate  (cytosol)
   Genes: 47770__SBML_DOTNSBML_DOT__peg_._1249 or 47770__SBML_DOTNSBML_DOT__peg_._1250

47. UTP:D-fructose-6-phosphate 1-phosphotransferase, EC 2.7.1.11
   UTP + D-fructose-6-phosphate <=> UDP + H+ + D-fructose-1,6-bisphosphate  (cytosol)
   Genes: 47770__SBML_DOTNSBML_DOT__peg_._1249 or 47770__SBML_DOTNSBML_DOT__peg_._1250

48. ADP:D-fructose-6-phosphate 1-phosphotransferase, EC 2.7.1.146
   ADP + D-fructose-6-phosphate <=> AMP + 2 H+ + D-fructose-1,6-bisphosphate  (cytosol)
   Genes: 47770__SBML_DOTNSBML_DOT__peg_._1936

49. CTP:D-fructose-6-phosphate 1-phosphotransferase, EC 2.7.1.11
   CTP + D-fructose-6-phosphate <=> H+ + CDP + D-fructose-1,6-bisphosphate  (cytosol)
   Genes: 47770__SBML_DOTNSBML_DOT__peg_._1249 or 47770__SBML_DOTNSBML_DOT__peg_._1250

50. D-Mannitol-1-phosphate:NAD+ 5-oxidoreductase, EC 1.1.1.17
   NAD + D-mannitol-1-phosphate <=> NADH + H+ + D-fructose-6-phosphate  (cytosol)
   Genes: 47770__SBML_DOTNSBML_DOT__peg_._1172 or 47770__SBML_DOTNSBML_DOT__peg_._1172

51. D-mannose-6-phosphate aldose-ketose-isomerase, EC 5.3.1.8
   D-mannose-6-phosphate <=> D-fructose-6-phosphate  (cytosol)
   Genes: 47770__SBML_DOTNSBML_DOT__peg_._824

52. D-glucose-6-phosphate aldose-ketose-isomerase, EC 5.3.1.9
   D-glucose-6-phosphate <=> D-fructose-6-phosphate  (cytosol)
   Genes: 47770__SBML_DOTNSBML_DOT__peg_._830

53. Maltodextrin glucosidase (maltoheptaose)
   H2O + Maltoheptaose <=> D-Glucose + Maltohexaose  (cytosol)
   Genes: 47770__SBML_DOTNSBML_DOT__peg_._986

54. beta-glucosidase (methyl-alpha-D-glucoside), EC 3.2.1.21
   H2O + alpha-Methyl-D-glucoside <=> D-Glucose + Methanol  (cytosol)
   Genes: 47770__SBML_DOTNSBML_DOT__peg_._1066 or 47770__SBML_DOTNSBML_DOT__peg_._1466

55. beta-glucosidase, EC 3.2.1.21
   H2O + beta-Methylglucoside <=> D-Glucose + Methanol  (cytosol)
   Genes: 47770__SBML_DOTNSBML_DOT__peg_._1066 or 47770__SBML_DOTNSBML_DOT__peg_._1466

56. Gal-beta1->3GalNAc-beta1->4Gal-beta1->4Glc-beta1->1'Cer galactohydrolase, EC 3.2.1.23
   H2O + GA1 <=> Galactose + GA2  (cytosol)
   Genes: 47770__SBML_DOTNSBML_DOT__peg_._1503 or 47770__SBML_DOTNSBML_DOT__peg_._5

57. rxn06752, EC 3.2.1.18
   H2O + GM2 <=> Neu5Ac + GA2  (cytosol)
   Genes: 47770__SBML_DOTNSBML_DOT__peg_._1066 or 47770__SBML_DOTNSBML_DOT__peg_._1466

58. rxn06394, EC 3.2.1.18
   Neu5Ac + LacCer <=> H2O + GM3  (cytosol)
   Genes: 47770__SBML_DOTNSBML_DOT__peg_._1066 or 47770__SBML_DOTNSBML_DOT__peg_._1466

59. rxn03467, EC 3.2.1.18
   H2O + GT1b <=> Neu5Ac + GD1b  (cytosol)
   Genes: 47770__SBML_DOTNSBML_DOT__peg_._1066 or 47770__SBML_DOTNSBML_DOT__peg_._1466

60. rxn06760, EC 3.2.1.18
   Neu5Ac + GM1 <=> H2O + GD1a  (cytosol)
   Genes: 47770__SBML_DOTNSBML_DOT__peg_._1066 or 47770__SBML_DOTNSBML_DOT__peg_._1466

61. rxn03185, EC 2.4.99.8
   CMP-N-acetylneuraminate + GD1a <=> CMP + H+ + GT1b  (cytosol)
   Genes: 47770__SBML_DOTNSBML_DOT__peg_._80

62. rxn06759, EC 2.4.99.8
   CMP-N-acetylneuraminate + GM1 <=> CMP + H+ + GD1b  (cytosol)
   Genes: 47770__SBML_DOTNSBML_DOT__peg_._80

63. ATP:nucleoside-phosphate phosphotransferase, EC 2.7.4.4
   ATP + Nucleoside phosphate <=> ADP + NDP  (cytosol)
   Genes: 47770__SBML_DOTNSBML_DOT__peg_._84

64. CDP-diacylglycerol synthetase (n-C14:1), EC 2.7.7.41
   CTP + 1,2-ditetradec-7-enoyl-sn-glycerol 3-phosphate <=> PPi + H+ + CDP-1,2-ditetradec-7-enoylglycerol  (cytosol)
   Genes: 47770__SBML_DOTNSBML_DOT__peg_._146

65. Phosphatidylglycerol synthase (n-C14:1), EC 2.7.8.5
   Glycerol-3-phosphate + CDP-1,2-ditetradec-7-enoylglycerol <=> CMP + Phosphatidylglycerophosphate ditetradec-7-enoyl  (cytosol)
   Genes: 47770__SBML_DOTNSBML_DOT__peg_._742

66. Glycerophosphodiester phosphodiesterase (Glycerophosphoglycerol), EC 3.1.4.46
   H2O + Glycerophosphoglycerol <=> H+ + Glycerol-3-phosphate + Glycerol  (cytosol)
   Genes: 47770__SBML_DOTNSBML_DOT__peg_._1119 or 47770__SBML_DOTNSBML_DOT__peg_._1837 or 47770__SBML_DOTNSBML_DOT__peg_._522

67. isopentadecanoyl-CDPdiacylglycerol:sn-glycerol-3-phosphate 3-phosphatidyltransferase, EC 2.7.8.5
   Glycerol-3-phosphate + CDP-1,2-diisopentadecanoylglycerol <=> CMP + Diisopentadecanoylphosphatidylglycerophosphate  (cytosol)
   Genes: 47770__SBML_DOTNSBML_DOT__peg_._742

68. anteisopentadecanoyl-CDPdiacylglycerol:sn-glycerol-3-phosphate 3-phosphatidyltransferase, EC 2.7.8.5
   Glycerol-3-phosphate + CDP-1,2-dianteisopentadecanoylglycerol <=> CMP + Dianteisopentadecanoylphosphatidylglycerophosphate  (cytosol)
   Genes: 47770__SBML_DOTNSBML_DOT__peg_._742

69. Phosphatidylglycerol synthase (n-C16:0), EC 2.7.8.5
   Glycerol-3-phosphate + CDP-1,2-dihexadecanoylglycerol <=> CMP + Phosphatidylglycerophosphate dihexadecanoyl  (cytosol)
   Genes: 47770__SBML_DOTNSBML_DOT__peg_._742

70. Phosphatidylglycerol synthase (n-C18:1), EC 2.7.8.5
   Glycerol-3-phosphate + CDP-1,2-dioctadec-11-enoylglycerol <=> CMP + Phosphatidylglycerophosphate dioctadec-11-enoyl  (cytosol)
   Genes: 47770__SBML_DOTNSBML_DOT__peg_._742

71. Phosphatidylglycerol synthase (n-C18:0), EC 2.7.8.5
   Glycerol-3-phosphate + CDP-1,2-dioctadecanoylglycerol <=> CMP + Phosphatidylglycerophosphate dioctadecanoyl  (cytosol)
   Genes: 47770__SBML_DOTNSBML_DOT__peg_._742

72. anteisoheptadecanoyl-CDPdiacylglycerol:sn-glycerol-3-phosphate 3-phosphatidyltransferase, EC 2.7.8.5
   Glycerol-3-phosphate + CDP-1,2-dianteisoheptadecanoylglycerol <=> CMP + Dianteisoheptadecanoylphosphatidylglycerophosphate  (cytosol)
   Genes: 47770__SBML_DOTNSBML_DOT__peg_._742

73. anteisoheptadecanoyl-Phosphatidylglycerophosphate phosphohydrolase, EC 3.1.3.27
   H2O + Dianteisoheptadecanoylphosphatidylglycerophosphate => Phosphate + H+ + Dianteisoheptadecanoylphosphatidylglycerol  (cytosol)

74. anteisoheptadecanoyl-cardiolipin synthase
   2 Dianteisoheptadecanoylphosphatidylglycerol => Glycerol + Anteisoheptadecanoylcardiolipin (B. subtilis)  (cytosol)

75. Phosphatidylglycerol synthase (n-C14:0), EC 2.7.8.5
   Glycerol-3-phosphate + CDP-1,2-ditetradecanoylglycerol <=> CMP + Phosphatidylglycerophosphate ditetradecanoyl  (cytosol)
   Genes: 47770__SBML_DOTNSBML_DOT__peg_._742

76. isoheptadecanoyl-CDPdiacylglycerol:sn-glycerol-3-phosphate 3-phosphatidyltransferase, EC 2.7.8.5
   Glycerol-3-phosphate + CDP-1,2-diisoheptadecanoylglycerol <=> CMP + Diisoheptadecanoylphosphatidylglycerophosphate  (cytosol)
   Genes: 47770__SBML_DOTNSBML_DOT__peg_._742

77. isoheptadecanoyl-Phosphatidylglycerophosphate phosphohydrolase, EC 3.1.3.27
   H2O + Diisoheptadecanoylphosphatidylglycerophosphate => Phosphate + H+ + Diisoheptadecanoylphosphatidylglycerol  (cytosol)

78. isoheptadecanoyl-cardiolipin synthase
   2 Diisoheptadecanoylphosphatidylglycerol => Glycerol + Isoheptadecanoylcardiolipin (B. subtilis)  (cytosol)

79. isotetradecanoyl-CDPdiacylglycerol:sn-glycerol-3-phosphate 3-phosphatidyltransferase, EC 2.7.8.5
   Glycerol-3-phosphate + CDP-1,2-diisotetradecanoylglycerol <=> CMP + Diisotetradecanoylphosphatidylglycerophosphate  (cytosol)
   Genes: 47770__SBML_DOTNSBML_DOT__peg_._742

80. Phosphatidylglycerol synthase (n-C12:0), EC 2.7.8.5
   Glycerol-3-phosphate + CDP-1,2-didodecanoylglycerol <=> CMP + Phosphatidylglycerophosphate didodecanoyl  (cytosol)
   Genes: 47770__SBML_DOTNSBML_DOT__peg_._742

81. Phosphatidylglycerol synthase (n-C16:1), EC 2.7.8.5
   Glycerol-3-phosphate + CDP-1,2-dihexadec-9-enoylglycerol <=> CMP + Phosphatidylglycerophosphate dihexadec-9-enoyl  (cytosol)
   Genes: 47770__SBML_DOTNSBML_DOT__peg_._742

82. anteisoheptadecanoyl-glycerol-3-phosphate O-acyltransferase, EC 2.3.1.15
   Glycerol-3-phosphate + fa12coa => CoA + 1-anteisoheptadecanoyl-sn-glycerol 3-phosphate  (cytosol)

83. anteisoheptadecanoyl-1-acylglycerol-3-phosphate O-acyltransferase, EC 2.3.1.51
   fa12coa + 1-anteisoheptadecanoyl-sn-glycerol 3-phosphate => CoA + H+ + 1,2-dianteisoheptadecanoyl-sn-glycerol 3-phosphate  (cytosol)

84. anteisoheptadecanoyl-phosphatidate cytidylyltransferase, EC 2.7.7.41
   CTP + 1,2-dianteisoheptadecanoyl-sn-glycerol 3-phosphate <=> PPi + H+ + CDP-1,2-dianteisoheptadecanoylglycerol  (cytosol)
   Genes: 47770__SBML_DOTNSBML_DOT__peg_._146

85. anteisoheptadecanoyl-CDPdiacylglycerol-serine O-phosphatidyltransferase, EC 2.7.8.8
   L-Serine + CDP-1,2-dianteisoheptadecanoylglycerol => CMP + 2 H+ + Dianteisoheptadecanoylphosphatidylserine  (cytosol)

86. anteisoheptadecanoyl-phosphatidylserine decarboxylase, EC 4.1.1.65
   2 H+ + Dianteisoheptadecanoylphosphatidylserine => CO2 + Dianteisoheptadecanoylphosphatidylethanolamine  (cytosol)

87. anteisoheptadecanoyl-Diacylglycerol kinase, EC 2.7.1.107
   ADP + 1,2-dianteisoheptadecanoyl-sn-glycerol 3-phosphate => ATP + 1,2-Dianteisoheptadecanoyl-sn-glycerol  (cytosol)

88. anteisoheptadecanoyl-UDP-glucosyltransferase (monoglucosyl)
   UDP-glucose + 1,2-Dianteisoheptadecanoyl-sn-glycerol => UDP + Monoglucosyl-1,2 dianteisoheptadecanoylglycerol  (cytosol)

89. anteisoheptadecanoyl-UDP-glucosyltransferase (diglucosyl)
   UDP-glucose + Monoglucosyl-1,2 dianteisoheptadecanoylglycerol => UDP + Diglucosyl-1,2 dianteisoheptadecanoylglycerol  (cytosol)

90. anteisoheptadecanoyl-lipoteichoic acid synthesis (n=24), linked, unsubstituted, EC 2.7.8.12
   24 CDPglycerol + Diglucosyl-1,2 dianteisoheptadecanoylglycerol <=> 24 CMP + 24 H+ + Anteisoheptadecanoyllipoteichoic acid (n=24), linked, unsubstituted  (cytosol)
   Genes: 47770__SBML_DOTNSBML_DOT__peg_._1866

91. anteisoheptadecanoyl-lipoteichoic acid synthesis (n=24), linked, glucose substituted, EC 2.4.1.52
   24 UDP-glucose + Anteisoheptadecanoyllipoteichoic acid (n=24), linked, unsubstituted <=> 24 UDP + Anteisoheptadecanoyllipoteichoic acid (n=24), linked, glucose substituted  (cytosol)
   Genes: 47770__SBML_DOTNSBML_DOT__peg_._1862

92. anteisoheptadecanoyl-lipoteichoic acid synthesis (n=24), unlinked, D-alanine substituted
   24 ATP + 24 D-Alanine + Anteisoheptadecanoyllipoteichoic acid (n=24), linked, unsubstituted => 24 PPi + 24 AMP + 48 H+ + Anteisoheptadecanoyllipoteichoic acid (n=24), linked, D-alanine substituted  (cytosol)
   Genes: 47770__SBML_DOTNSBML_DOT__peg_._1206

93. anteisoheptadecanoyl-lipoteichoic acid synthesis (n=24), linked, N-acetylglucosamine substituted, EC 2.7.8.-
   24 UDP-N-acetylglucosamine + Anteisoheptadecanoyllipoteichoic acid (n=24), linked, unsubstituted => 24 UDP + Anteisoheptadecanoyllipoteichoic acid (n=24), linked, N-acetyl-D-glucosamine  (cytosol)

94. isoheptadecanoyl-glycerol-3-phosphate O-acyltransferase, EC 2.3.1.15
   Glycerol-3-phosphate + fa11coa => CoA + 1-isoheptadecanoyl-sn-glycerol 3-phosphate  (cytosol)

95. isoheptadecanoyl-1-acylglycerol-3-phosphate O-acyltransferase, EC 2.3.1.51
   fa11coa + 1-isoheptadecanoyl-sn-glycerol 3-phosphate => CoA + H+ + 1,2-diisoheptadecanoyl-sn-glycerol 3-phosphate  (cytosol)

96. isoheptadecanoyl-phosphatidate cytidylyltransferase, EC 2.7.7.41
   CTP + 1,2-diisoheptadecanoyl-sn-glycerol 3-phosphate <=> PPi + H+ + CDP-1,2-diisoheptadecanoylglycerol  (cytosol)
   Genes: 47770__SBML_DOTNSBML_DOT__peg_._146

97. isoheptadecanoyl-CDPdiacylglycerol-serine O-phosphatidyltransferase, EC 2.7.8.8
   L-Serine + CDP-1,2-diisoheptadecanoylglycerol => CMP + 2 H+ + Diisoheptadecanoylphosphatidylserine  (cytosol)

98. isoheptadecanoyl-phosphatidylserine decarboxylase, EC 4.1.1.65
   2 H+ + Diisoheptadecanoylphosphatidylserine => CO2 + Diisoheptadecanoylphosphatidylethanolamine  (cytosol)

99. isoheptadecanoyl-phosphatidic acid phosphatase, EC 3.1.3.4
   H2O + 1,2-diisoheptadecanoyl-sn-glycerol 3-phosphate => Phosphate + H+ + 1,2-Diisoheptadecanoyl-sn-glycerol  (cytosol)

100. isoheptadecanoyl-UDP-glucosyltransferase (monoglucosyl)
   UDP-glucose + 1,2-Diisoheptadecanoyl-sn-glycerol => UDP + Monoglucosyl-1,2 diisoheptadecanoylglycerol  (cytosol)

101. isoheptadecanoyl-UDP-glucosyltransferase (diglucosyl)
   UDP-glucose + Monoglucosyl-1,2 diisoheptadecanoylglycerol => UDP + Diglucosyl-1,2 diisoheptadecanoylglycerol  (cytosol)

102. isoheptadecanoyl-lipoteichoic acid synthesis (n=24), linked, unsubstituted, EC 2.7.8.12
   24 CDPglycerol + Diglucosyl-1,2 diisoheptadecanoylglycerol <=> 24 CMP + 24 H+ + Isoheptadecanoyllipoteichoic acid (n=24), linked, unsubstituted  (cytosol)
   Genes: 47770__SBML_DOTNSBML_DOT__peg_._1866

103. isoheptadecanoyl-lipoteichoic acid synthesis (n=24), linked, glucose substituted, EC 2.4.1.52
   24 UDP-glucose + Isoheptadecanoyllipoteichoic acid (n=24), linked, unsubstituted <=> 24 UDP + Isoheptadecanoyllipoteichoic acid (n=24), linked, glucose substituted  (cytosol)
   Genes: 47770__SBML_DOTNSBML_DOT__peg_._1862

104. isoheptadecanoyl-lipoteichoic acid synthesis (n=24), unlinked, D-alanine substituted
   24 ATP + 24 D-Alanine + Isoheptadecanoyllipoteichoic acid (n=24), linked, unsubstituted => 24 PPi + 24 AMP + 48 H+ + Isoheptadecanoyllipoteichoic acid (n=24), linked, D-alanine substituted  (cytosol)
   Genes: 47770__SBML_DOTNSBML_DOT__peg_._1206

105. isoheptadecanoyl-lipoteichoic acid synthesis (n=24), linked, N-acetylglucosamine substituted, EC 2.7.8.-
   24 UDP-N-acetylglucosamine + Isoheptadecanoyllipoteichoic acid (n=24), linked, unsubstituted => 24 UDP + Isoheptadecanoyllipoteichoic acid (n=24), linked, N-acetyl-D-glucosamine  (cytosol)

106. Lysophospholipase L2 (2-acylglycerophosphotidate, n-C18:0), EC 3.1.1.5
   2 H+ + Glycerol-3-phosphate + ocdca => H2O + 2-octadecanoyl-sn-glycerol 3-phosphate  (cytosol)

107. Phospholipase A1 (phosphatidate, n-C18:0) (periplasm), EC 3.1.1.32
   H+ + ocdca + 2-octadecanoyl-sn-glycerol 3-phosphate => H2O + 1,2-dioctadecanoyl-sn-glycerol 3-phosphate  (cytosol)

108. CDP-diacylglycerol synthetase (n-C18:0), EC 2.7.7.41
   CTP + 1,2-dioctadecanoyl-sn-glycerol 3-phosphate <=> PPi + H+ + CDP-1,2-dioctadecanoylglycerol  (cytosol)
   Genes: 47770__SBML_DOTNSBML_DOT__peg_._146

109. Phosphatidylserine syntase (n-C18:0), EC 2.7.8.8
   L-Serine + CDP-1,2-dioctadecanoylglycerol => CMP + 2 H+ + phosphatidylserine dioctadecanoyl  (cytosol)

110. Phosphatidylserine decarboxylase (n-C18:0), EC 4.1.1.65
   2 H+ + phosphatidylserine dioctadecanoyl => CO2 + phosphatidylethanolamine dioctadecanoyl  (cytosol)

111. diacylglycerol kinase (n-C18:0), EC 2.7.1.107
   ADP + 1,2-dioctadecanoyl-sn-glycerol 3-phosphate => ATP + 1,2-Diacyl-sn-glycerol dioctadecanoyl  (cytosol)

112. stearoyl-UDP-glucosyltransferase (monoglucosyl)
   UDP-glucose + 1,2-Diacyl-sn-glycerol dioctadecanoyl => UDP + Monoglucosyl-1,2 distearoylglycerol  (cytosol)

113. stearoyl-UDP-glucosyltransferase (diglucosyl)
   UDP-glucose + Monoglucosyl-1,2 distearoylglycerol => UDP + Diglucosyl-1,2 distearoylglycerol  (cytosol)

114. stearoyl-lipoteichoic acid synthesis (n=24), linked, unsubstituted, EC 2.7.8.12
   24 CDPglycerol + Diglucosyl-1,2 distearoylglycerol <=> 24 CMP + 24 H+ + Stearoyllipoteichoic acid (n=24), linked, unsubstituted  (cytosol)
   Genes: 47770__SBML_DOTNSBML_DOT__peg_._1866

115. stearoyl-lipoteichoic acid synthesis (n=24), linked, glucose substituted, EC 2.4.1.52
   24 UDP-glucose + Stearoyllipoteichoic acid (n=24), linked, unsubstituted <=> 24 UDP + Stearoyllipoteichoic acid (n=24), linked, glucose substituted  (cytosol)
   Genes: 47770__SBML_DOTNSBML_DOT__peg_._1862

116. stearoyl-lipoteichoic acid synthesis (n=24), unlinked, D-alanine substituted
   24 ATP + 24 D-Alanine + Stearoyllipoteichoic acid (n=24), linked, unsubstituted => 24 PPi + 24 AMP + 48 H+ + Stearoyllipoteichoic acid (n=24), linked, D-alanine substituted  (cytosol)
   Genes: 47770__SBML_DOTNSBML_DOT__peg_._1206

117. stearoyl-lipoteichoic acid synthesis (n=24), linked, N-acetylglucosamine substituted, EC 2.7.8.-
   24 UDP-N-acetylglucosamine + Stearoyllipoteichoic acid (n=24), linked, unsubstituted => 24 UDP + Stearoyllipoteichoic acid (n=24), linked, N-acetyl-D-glucosamine  (cytosol)

118. NADH dehydrogenase (menaquinone-8 & 0 protons), EC 1.6.5.3
   NADH + H+ + Menaquinone 8 => NAD + Menaquinol 8  (cytosol)
   Genes: 47770__SBML_DOTNSBML_DOT__peg_._2125

119. quinone reductase, EC 1.6.5.2, 1.6.5.3
   NADH + H+ + 2-Demethylmenaquinone 8 <=> NAD + 2-Demethylmenaquinol 8  (cytosol)
   Genes: 47770__SBML_DOTNSBML_DOT__peg_._2125

120. rxn02687, EC 1.1.1.379, 1.2.1.-
   NAD + (R)-Mandelate <=> NADH + H+ + Benzoylformate  (cytosol)
   Genes: 47770__SBML_DOTNSBML_DOT__peg_._1316

121. ATP:sedoheptulose 1-phosphotransferase, EC 2.7.1.3
   ATP + Volemulose <=> ADP + Sedoheptulose 1-phosphate  (cytosol)
   Genes: 47770__SBML_DOTNSBML_DOT__peg_._1663 or 47770__SBML_DOTNSBML_DOT__peg_._357

122. reduced-riboflavin:NAD+ oxidoreductase, EC 1.5.1.30, 1.5.1.41
   NADH + 2 H+ + Riboflavin <=> NAD + Reduced riboflavin  (cytosol)
   Genes: 47770__SBML_DOTNSBML_DOT__peg_._77

123. NAD kinase (dTTP), EC 2.7.1.23
   NAD + TTP <=> NADP + H+ + dTDP  (cytosol)
   Genes: 47770__SBML_DOTNSBML_DOT__peg_._728

124. methionyl aminopeptidase
   H2O + gly-pro-L => Glycine + L-Proline  (cytosol)
   Genes: 47770__SBML_DOTNSBML_DOT__peg_._1967 or 47770__SBML_DOTNSBML_DOT__peg_._73